SRR9205544.asm1 (Gibbons-Lab/2021_microbiome_course_data): Nucleotide Salvage Pathway
Organism: an organism or community that the file does not name
128 reactions and 64 genes.
The model file names no subsystems; reactions are grouped by the subsystem or pathway that their identifiers have in BiGG, VMH, KEGG or MetaCyc, so a group may be only a fragment of its pathway.

1. 2',3'-cyclic-nucleotide phosphodiesterase (UMP) (periplasm), EC 3.1.4.16
   2',3'-Cyclic UMP + H2O => 3 UMP + H+  (periplasm)
   Genes: k141_9_57
   Rhea 27878, 27879; KEGG R03538; MetaNetX MNXR94723

2. 3'-nucleotidase (UMP) (periplasm), EC 3.1.3.6
   3 UMP + H2O => Phosphate + Uridine  (periplasm)
   Genes: k141_9_57
   Rhea 27890, 27891; KEGG R01877; MetaNetX MNXR94932

3. 2',3'-cyclic-nucleotide phosphodiesterase (CMP) (periplasm), EC 3.1.4.16
   2',3'-Cyclic CMP + H2O => 3 CMP + H+  (periplasm)
   Genes: k141_9_57
   Rhea 27882, 27883; KEGG R03929; MetaNetX MNXR94724

4. 3'-nucleotidase (CMP) (periplasm), EC 3.1.3.6
   3 CMP + H2O => Cytidine + Phosphate  (periplasm)
   Genes: k141_9_57
   Rhea 27894, 27895; KEGG R02370; MetaNetX MNXR94934

5. 2',3'-cyclic-nucleotide phosphodiesterase (AMP) (periplasm), EC 3.1.4.16
   2',3'-Cyclic AMP + H2O => 3 AMP + H+  (periplasm)
   Genes: k141_9_57
   Rhea 27886, 27887; KEGG R03537; MetaNetX MNXR94722

6. 3'-nucleotidase (AMP) (periplasm), EC 3.1.3.6
   3 AMP + H2O => Adenosine + Phosphate  (periplasm)
   Genes: k141_9_57
   Rhea 27898, 27899; KEGG R01562; MetaNetX MNXR94935

7. 2',3'-cyclic-nucleotide phosphodiesterase (GMP) (periplasm), EC 3.1.4.16
   2',3'-Cyclic GMP + H2O => Guanosine 3 phosphate + H+  (periplasm)
   Genes: k141_9_57
   Rhea 27858, 27859; KEGG R05135; MetaNetX MNXR94725

8. 3'-nucleotidase (GMP) (periplasm), EC 3.1.3.6
   Guanosine 3 phosphate + H2O => Guanosine + Phosphate  (periplasm)
   Genes: k141_9_57
   Rhea 27862, 27863; KEGG R02148; MetaNetX MNXR94936

9. Adenylate kinase, EC 2.7.4.3
   AMP + ATP <=> 2 ADP  (cytosol)
   Genes: k141_91_150
   Rhea 12973, 12974; KEGG R00127; MetaNetX MNXR95450

10. Adentylate kinase (GTP), EC 2.7.4.10, 2.7.4.4
   AMP + GTP <=> ADP + GDP  (cytosol)
   Genes: k141_91_150
   Rhea 29863, 29864; MetaNetX MNXR95452

11. Adenylate cyclase, EC 4.6.1.1
   ATP => CAMP + Diphosphate  (cytosol)
   Rhea 15389, 15390; KEGG R00089; MetaNetX MNXR95444

12. 3',5'-cyclic-nucleotide phosphodiesterase, EC 3.1.4.17, 3.1.4.53
   CAMP + H2O => AMP + H+  (cytosol)
   Genes: k141_32_98
   Rhea 25277, 25278; KEGG R00191; MetaNetX MNXR95886

13. ADPribose diphosphatase, EC 3.6.1.13
   ADPribose + H2O => AMP + 2 H+ + Alpha-D-Ribose 5-phosphate  (cytosol)
   Genes: k141_99_28
   MetaNetX MNXR95480

14. AMP nucleosidase, EC 3.2.2.4
   AMP + H2O => Adenine + Alpha-D-Ribose 5-phosphate  (cytosol)
   Genes: k141_35_82
   MetaNetX MNXR95827

15. Adenine phosphoribosyltransferase, EC 2.4.2.7, 2.4.2.8
   Adenine + 5-Phospho-alpha-D-ribose 1-diphosphate => AMP + Diphosphate  (cytosol)
   Genes: k141_41_20 or k141_51_267 or k141_90_22 or k141_91_149
   Rhea 16609, 16610; KEGG R00190; MetaNetX MNXR95482

16. Purine-nucleoside phosphorylase (Adenosine), EC 2.4.2.1
   Adenosine + Phosphate <=> Adenine + Alpha-D-Ribose 1-phosphate  (cytosol)
   Genes: k141_92_364 or k141_97_21
   Rhea 27642, 27643; KEGG R01561; MetaNetX MNXR103343

17. Purine-nucleoside phosphorylase (Deoxyadenosine), EC 2.4.2.1
   Deoxyadenosine + Phosphate <=> 2-Deoxy-D-ribose 1-phosphate + Adenine  (cytosol)
   Genes: k141_92_364 or k141_97_21
   Rhea 27742, 27743; KEGG R02557; MetaNetX MNXR103344

18. Deoxyuridine phosphorylase, EC 2.4.2.1, 2.4.2.2, 2.4.2.3, 2.4.2.4
   Deoxyuridine + Phosphate <=> 2-Deoxy-D-ribose 1-phosphate + Uracil  (cytosol)
   Genes: k141_92_364 or k141_97_21
   Rhea 22824, 22825; KEGG R02484; MetaNetX MNXR97818

19. Purine-nucleoside phosphorylase (Deoxyguanosine), EC 2.4.2.1, 2.4.2.4
   Deoxyguanosine + Phosphate <=> 2-Deoxy-D-ribose 1-phosphate + Guanine  (cytosol)
   Genes: k141_92_364 or k141_97_21
   Rhea 27738, 27739; KEGG R01969; MetaNetX MNXR103346

20. Purine-nucleoside phosphorylase (Deoxyinosine), EC 2.4.2.1, 2.4.2.4
   Deoxyinosine + Phosphate <=> 2-Deoxy-D-ribose 1-phosphate + Hypoxanthine  (cytosol)
   Genes: k141_92_364 or k141_97_21
   Rhea 27750, 27751; KEGG R02748; MetaNetX MNXR103348

21. Thymidine phosphorylase, EC 2.4.2.2, 2.4.2.4
   Phosphate + Thymidine <=> 2-Deoxy-D-ribose 1-phosphate + Thymine  (cytosol)
   Genes: k141_92_364
   Rhea 16037, 16038; KEGG R01570; MetaNetX MNXR104887

22. Hypoxanthine phosphoribosyltransferase (Hypoxanthine), EC 2.4.2.8
   Hypoxanthine + 5-Phospho-alpha-D-ribose 1-diphosphate => IMP + Diphosphate  (cytosol)
   Genes: k141_91_149
   Rhea 17973, 17974; KEGG R01132; MetaNetX MNXR100752

23. 5'-nucleotidase (IMP), EC 3.1.3.5, 3.1.3.99
   H2O + IMP => Inosine + Phosphate  (cytosol)
   Genes: k141_51_214 or k141_51_31 or k141_9_57
   Rhea 27718, 27719; KEGG R01126; MetaNetX MNXR102030

24. Purine-nucleoside phosphorylase (Inosine), EC 2.4.2.1, 2.4.2.15
   Inosine + Phosphate <=> Hypoxanthine + Alpha-D-Ribose 1-phosphate  (cytosol)
   Genes: k141_92_364 or k141_97_21
   Rhea 27646, 27647; KEGG R01863; MetaNetX MNXR103347

25. Purine-nucleoside phosphorylase (Guanosine), EC 2.4.2.1, 2.4.2.15
   Guanosine + Phosphate <=> Guanine + Alpha-D-Ribose 1-phosphate  (cytosol)
   Genes: k141_92_364 or k141_97_21
   Rhea 13233, 13234; KEGG R02147; MetaNetX MNXR103345

26. Guanine deaminase, EC 3.5.4.3
   Guanine + H2O + H+ => Ammonium + Xanthine  (cytosol)
   Genes: k141_15_36 or k141_26_11
   Rhea 14665, 14666; KEGG R01676; MetaNetX MNXR100464

27. Purine-nucleoside phosphorylase (Xanthosine), EC 2.4.2.-, 2.4.2.1
   Phosphate + Xanthosine <=> Alpha-D-Ribose 1-phosphate + Xanthine  (cytosol)
   Genes: k141_92_364
   Rhea 27638, 27639; KEGG R02297; MetaNetX MNXR103349

28. Xanthine phosphoribosyltransferase, EC 2.4.2.22, 2.4.2.8
   5-Phospho-alpha-D-ribose 1-diphosphate + Xanthine => Diphosphate + Xanthosine 5'-phosphate  (cytosol)
   Genes: k141_41_20 or k141_91_149
   Rhea 10800, 10801; KEGG R02142; MetaNetX MNXR105243

29. 5'-nucleotidase (XMP), EC 3.1.3.5
   H2O + Xanthosine 5'-phosphate => Phosphate + Xanthosine  (cytosol)
   Genes: k141_28_94 or k141_51_214 or k141_51_31 or k141_9_57
   Rhea 28530, 28531; KEGG R02719; MetaNetX MNXR102029

30. Guanine phosphoribosyltransferase, EC 2.4.2.22, 2.4.2.7, 2.4.2.8
   Guanine + 5-Phospho-alpha-D-ribose 1-diphosphate => GMP + Diphosphate  (cytosol)
   Genes: k141_51_267 or k141_90_22 or k141_91_149
   Rhea 25424, 25425; KEGG R01229; MetaNetX MNXR100409

31. Guanylate kinase (GMP:ATP), EC 2.7.4.8
   ATP + GMP <=> ADP + GDP  (cytosol)
   Genes: k141_92_148
   Rhea 20780, 20781; KEGG R00332; MetaNetX MNXR100144

32. 5'-nucleotidase (GMP), EC 3.1.3.5
   GMP + H2O => Guanosine + Phosphate  (cytosol)
   Genes: k141_28_94 or k141_51_214 or k141_51_31 or k141_9_57
   Rhea 27714, 27715; KEGG R01227; MetaNetX MNXR100381

33. Dihydrouracil dehydrogenase (NAD), EC 1.3.1.1
   5,6-dihydrouracil + NAD+ <=> H+ + NADH + Uracil  (cytosol)
   Genes: k141_91_53
   Rhea 20189, 20190; KEGG R00977; MetaNetX MNXR97816

34. Uracil phosphoribosyltransferase, EC 2.4.2.9
   5-Phospho-alpha-D-ribose 1-diphosphate + Uracil => Diphosphate + UMP  (cytosol)
   Genes: k141_31_99
   Rhea 13017, 13018; KEGG R00966; MetaNetX MNXR105142

35. 5'-nucleotidase (UMP), EC 3.1.3.5
   H2O + UMP => Phosphate + Uridine  (cytosol)
   Genes: k141_28_94 or k141_51_214 or k141_51_31 or k141_9_57
   Rhea 29359, 29360; KEGG R00963; MetaNetX MNXR102032

36. Uridine kinase  ATPUridine, EC 2.7.1.213, 2.7.1.48
   ATP + Uridine => ADP + H+ + UMP  (cytosol)
   Genes: k141_31_22 or k141_83_146
   Rhea 16825, 16826; KEGG R00964; MetaNetX MNXR105162

37. UMP kinase, EC 2.7.4.14, 2.7.4.22, 2.7.4.4
   ATP + UMP <=> ADP + UDP  (cytosol)
   Genes: k141_51_121 or k141_91_51 or k141_92_111 or (k141_51_121 and k141_92_111)
   Rhea 24400, 24401; KEGG R00158; MetaNetX MNXR105118

38. Uridine kinase (GTP:Uridine), EC 2.7.1.48
   GTP + Uridine => GDP + H+ + UMP  (cytosol)
   Genes: k141_31_22 or k141_83_146
   Rhea 27650, 27651; KEGG R00968; MetaNetX MNXR105163

39. Ap4A synthetase, EC 2.7.7
   2 ATP + H+ => P1,P4-Bis(5'-adenosyl) tetraphosphate + Diphosphate  (cytosol)
   Genes: k141_28_235 or k141_92_50
   Rhea 34935, 34936; MetaNetX MNXR95858

40. Ap4A hydrolase, EC 3.6.1.41
   P1,P4-Bis(5'-adenosyl) tetraphosphate + H2O => 2 ADP + 2 H+  (cytosol)
   Rhea 24252, 24253; KEGG R00125; MetaNetX MNXR95856

41. ATP amine hydrolysis (spontaneous), EC 3.5.4.17, 3.5.4.18
   ATP + H2O + H+ => ITP + Ammonium  (cytosol)
   Genes: none (spontaneous)
   Rhea 13037, 13038; KEGG R00088; MetaNetX MNXR96130

42. Adentylate kinase (ITP)
   AMP + ITP <=> ADP + IDP  (cytosol)
   Genes: k141_91_150
   Rhea 29867, 29868; MetaNetX MNXR95453

43. Nucleoside-triphosphatase (ITP), EC 3.6.1.5
   H2O + ITP => H+ + IDP + Phosphate  (cytosol)
   Genes: k141_51_124
   Rhea 28330, 28331; KEGG R00719; MetaNetX MNXR100892

44. Nucleoside triphosphate pyrophosphorylase (itp), EC 3.6.1.-, 3.6.1.8, 3.6.1.9
   H2O + ITP => H+ + IMP + Diphosphate  (cytosol)
   Genes: k141_104_55 or k141_91_88
   Rhea 29399, 29400; KEGG R00720; MetaNetX MNXR102056

45. Cytosine deaminase, EC 3.5.4.1
   Cytosine + H2O + H+ => Ammonium + Uracil  (cytosol)
   Genes: k141_51_112
   Rhea 20605, 20606; KEGG R00974; MetaNetX MNXR96927

46. Cytidylate kinase (CMP), EC 2.7.4.14, 2.7.4.25
   ATP + CMP <=> ADP + CDP  (cytosol)
   Genes: k141_91_51 or k141_92_111
   Rhea 11600, 11601; KEGG R00512; MetaNetX MNXR97047

47. Nucleoside-diphosphate kinase (ATP:CDP), EC 2.7.4.6
   ATP + CDP <=> ADP + CTP  (cytosol)
   Genes: k141_68_33 or k141_91_150
   Rhea 25237, 25238; KEGG R00570; MetaNetX MNXR101936

48. Nucleoside-triphosphatase (CTP), EC 3.6.1.15, 3.6.1.5
   CTP + H2O => CDP + H+ + Phosphate  (cytosol)
   Genes: k141_51_124
   Rhea 29387, 29388; KEGG R00569; MetaNetX MNXR102045

49. Pyruvate kinase(4), EC 2.7.1.40
   CDP + H+ + Phosphoenolpyruvate => CTP + Pyruvate  (cytosol)
   Genes: k141_31_132
   KEGG R00572; MetaNetX MNXR103373

50. Nucleoside triphosphate pyrophosphorylase (ctp), EC 3.6.1.65, 3.6.1.8, 3.6.1.9
   CTP + H2O => CMP + H+ + Diphosphate  (cytosol)
   Genes: k141_91_88 or k141_99_28
   Rhea 27762, 27763; KEGG R00515; MetaNetX MNXR102053

51. Ribonucleoside triphosphate reductase  CTP, EC 1.17.4.2
   CTP + Reduced thioredoxin => DCTP + H2O + Oxidized thioredoxin  (cytosol)
   Genes: k141_51_107 or k141_92_165
   KEGG R02022; MetaNetX MNXR104076

52. DCTP deaminase, EC 3.5.4.13
   DCTP + H2O + H+ => DUTP + Ammonium  (cytosol)
   Genes: k141_91_11
   Rhea 22680, 22681; KEGG R02325; MetaNetX MNXR97201

53. DUTP diphosphatase, EC 3.6.1.-, 3.6.1.23, 3.6.1.9
   DUTP + H2O => DUMP + H+ + Diphosphate  (cytosol)
   Genes: k141_88_152 or k141_91_88
   Rhea 10248, 10249; KEGG R02100; MetaNetX MNXR97822

54. 5'-nucleotidase (dUMP), EC 3.1.3.5, 3.1.3.89
   DUMP + H2O => Deoxyuridine + Phosphate  (cytosol)
   Genes: k141_9_57
   Rhea 29355, 29356; KEGG R02102; MetaNetX MNXR102028

55. Deoxyuridine kinase (ATP:Deoxyuridine), EC 2.7.1.145, 2.7.1.21
   ATP + Deoxyuridine => ADP + DUMP + H+  (cytosol)
   Genes: k141_51_150
   Rhea 28206, 28207; KEGG R02099; MetaNetX MNXR97817

56. Thymidylate synthase, EC 2.1.1.45
   DUMP + 5,10-Methylenetetrahydrofolate => 7,8-Dihydrofolate + DTMP  (cytosol)
   Genes: k141_92_123
   Rhea 12104, 12105; KEGG R02101; MetaNetX MNXR104889

57. DTMP kinase, EC 2.7.4.12, 2.7.4.13, 2.7.4.9
   ATP + DTMP <=> ADP + DTDP  (cytosol)
   Rhea 13517, 13518; KEGG R02094; MetaNetX MNXR97804

58. Nucleoside-diphosphate kinase (ATP:dTDP), EC 2.7.4.6
   ATP + DTDP <=> ADP + DTTP  (cytosol)
   Genes: k141_68_33 or k141_91_150
   Rhea 27682, 27683; KEGG R02093; MetaNetX MNXR101937

59. Nucleoside triphosphate pyrophosphorylase (dttp), EC 3.6.1.19, 3.6.1.9
   DTTP + H2O => DTMP + H+ + Diphosphate  (cytosol)
   Genes: k141_83_60 or k141_91_88
   Rhea 28534, 28535; KEGG R11323; MetaNetX MNXR97809

60. 5'-nucleotidase (dTMP), EC 3.1.3.35, 3.1.3.5, 3.1.3.89
   DTMP + H2O => Phosphate + Thymidine  (cytosol)
   Genes: k141_28_94 or k141_51_31 or k141_9_57
   Rhea 11080, 11081; KEGG R01569; MetaNetX MNXR102035

61. Thymidine kinase (ATP:thymidine), EC 2.7.1.145, 2.7.1.21
   ATP + Thymidine => ADP + DTMP + H+  (cytosol)
   Genes: k141_51_150
   Rhea 19129, 19130; KEGG R01567; MetaNetX MNXR104885

62. Uridylate kinase (dUMP), EC 2.7.4.13, 2.7.4.4, 2.7.4.9
   ATP + DUMP <=> ADP + DUDP  (cytosol)
   Genes: k141_51_121 or k141_92_111
   Rhea 30655, 30656; KEGG R02098; MetaNetX MNXR105160

63. Nucleoside-diphosphate kinase (ATP:dUDP), EC 2.7.4.6
   ATP + DUDP <=> ADP + DUTP  (cytosol)
   Genes: k141_68_33 or k141_91_150
   Rhea 28582, 28583; KEGG R02331; MetaNetX MNXR101938

64. Nucleoside-diphosphate kinase (ATP:dCDP), EC 2.7.4.6
   ATP + DCDP <=> ADP + DCTP  (cytosol)
   Genes: k141_68_33 or k141_91_150
   Rhea 27678, 27679; KEGG R02326; MetaNetX MNXR101939

65. Nucleoside triphosphate pyrophosphorylase (dctp), EC 3.6.1.12, 3.6.1.65, 3.6.1.9
   DCTP + H2O => DCMP + H+ + Diphosphate  (cytosol)
   Genes: k141_91_88 or k141_99_28
   Rhea 22636, 22637; KEGG R01668; MetaNetX MNXR97203

66. Cytidylate kinase (dCMP), EC 2.7.4.13, 2.7.4.14, 2.7.4.25
   ATP + DCMP <=> ADP + DCDP  (cytosol)
   Genes: k141_92_111
   Rhea 25094, 25095; KEGG R01665; MetaNetX MNXR97053

67. 5'-nucleotidase (dCMP), EC 3.1.3.5, 3.1.3.89
   DCMP + H2O => Deoxycytidine + Phosphate  (cytosol)
   Genes: k141_28_94 or k141_51_31 or k141_9_57
   Rhea 29363, 29364; KEGG R01664; MetaNetX MNXR102033

68. Deoxycytidine deaminase, EC 3.5.4.5
   Deoxycytidine + H2O + H+ => Deoxyuridine + Ammonium  (cytosol)
   Genes: k141_91_11
   Rhea 13433, 13434; KEGG R02485; MetaNetX MNXR97207

69. Ribonucleoside-triphosphate reductase (CTP) (flavodoxin)
   CTP + Flavodoxin (reduced) - obsolete => DCTP + Flavodoxin (oxidized) - obsolete + H2O  (cytosol)
   Genes: (k141_15_40 and k141_92_165) or (k141_28_293 and k141_92_165) or (k141_15_40 and k141_92_164 and k141_92_165) or (k141_28_293 and k141_92_164 and k141_92_165)
   MetaNetX MNXR104077

70. Ribonucleoside-diphosphate reductase (CDP), EC 1.17.4.1
   CDP + Reduced thioredoxin => DCDP + H2O + Oxidized thioredoxin  (cytosol)
   Genes: k141_28_316 or k141_51_107 or k141_92_32 or (k141_28_297 and k141_28_316) or (k141_28_316 and k141_28_317) or (k141_28_316 and k141_51_107) or (k141_28_316 and k141_99_127)
   KEGG R02024; MetaNetX MNXR104064

71. Ribonucleoside-diphosphate reductase (CDP) (glutaredoxin)
   CDP + Glutaredoxin (reduced) => DCDP + Glutaredoxin (oxidized) + H2O  (cytosol)
   Genes: k141_28_316
   MetaNetX MNXR104065

72. Diguanylate cyclase
   2 GTP => Cyclic diguanosine monophosphate + 2 Diphosphate  (cytosol)
   Genes: k141_14_58 or k141_28_285 or k141_51_194 or k141_62_10 or k141_97_24
   MetaNetX MNXR97353

73. GTP diphosphohydrolase, EC 3.6.1.5
   GTP + 2 H2O => GMP + 2 H+ + 2 Phosphate  (cytosol)
   Genes: k141_51_37
   MetaNetX MNXR100458

74. GTP amine hydrolysis (spontaneous)
   GTP + H2O + H+ => Ammonium + XTP  (cytosol)
   Genes: none (spontaneous)
   MetaNetX MNXR100459

75. Nucleoside triphosphate pyrophosphorylase (xtp), EC 3.6.1.-, 3.6.1.66
   H2O + XTP => H+ + Diphosphate + Xanthosine 5'-phosphate  (cytosol)
   Genes: k141_104_55 or k141_91_88
   Rhea 28610, 28611; KEGG R02720; MetaNetX MNXR102051

76. Guanylate cyclase, EC 4.6.1.1, 4.6.1.2
   GTP => 3',5'-Cyclic GMP + Diphosphate  (cytosol)
   Genes: k141_28_244
   Rhea 13665, 13666; KEGG R00434; MetaNetX MNXR100463

77. 3',5'-cyclic-nucleotide phosphodiesterase, EC 3.1.4.17, 3.1.4.35
   3',5'-Cyclic GMP + H2O => GMP + H+  (cytosol)
   Genes: k141_32_98
   Rhea 16957, 16958; KEGG R01234; MetaNetX MNXR100078

78. Linear diguanylate phosphodiesterase
   5-Phosphoguanylyl(3->5)guanosine + H2O => 2 GMP + H+  (cytosol)
   MetaNetX MNXR101036

79. Nucleoside-diphosphate kinase (ATP:GDP), EC 2.7.4.6
   ATP + GDP <=> ADP + GTP  (cytosol)
   Genes: k141_68_33 or k141_91_150
   Rhea 27686, 27687; KEGG R00330; MetaNetX MNXR96119

80. Nucleoside-diphosphate kinase (ATP:UDP), EC 2.7.4.6
   ATP + UDP <=> ADP + UTP  (cytosol)
   Genes: k141_68_33 or k141_91_150
   Rhea 25098, 25099; KEGG R00156; MetaNetX MNXR101935

81. Nucleoside triphosphate pyrophosphorylase (utp), EC 3.6.1.8, 3.6.1.9
   H2O + UTP => H+ + Diphosphate + UMP  (cytosol)
   Genes: k141_83_60 or k141_91_88
   Rhea 29395, 29396; KEGG R00662; MetaNetX MNXR102055

82. Ribonucleoside triphosphate reductase  UTP, EC 1.17.4.2
   Reduced thioredoxin + UTP => DUTP + H2O + Oxidized thioredoxin  (cytosol)
   Genes: k141_51_107 or k141_92_165
   KEGG R02023; MetaNetX MNXR104079

83. Ribonucleoside-triphosphate reductase (UTP) (flavodoxin)
   Flavodoxin (reduced) - obsolete + UTP => DUTP + Flavodoxin (oxidized) - obsolete + H2O  (cytosol)
   Genes: (k141_15_40 and k141_92_165) or (k141_28_293 and k141_92_165) or (k141_15_40 and k141_92_164 and k141_92_165) or (k141_28_293 and k141_92_164 and k141_92_165)
   MetaNetX MNXR104080

84. Nicotinate-nucleotide adenylyltransferase, EC 2.7.7.1, 2.7.7.18
   ATP + H+ + Nicotinate D-ribonucleotide <=> Deamino-NAD+ + Diphosphate  (cytosol)
   Genes: k141_92_147
   Rhea 22860, 22861; KEGG R03005; MetaNetX MNXR101978

85. 5'-nucleotidase (XMP), EC 3.1.3.5
   H2O + Xanthosine 5'-phosphate => Phosphate + Xanthosine  (periplasm)
   Genes: k141_51_213
   Rhea 28530, 28531; KEGG R02719; MetaNetX MNXR102029

86. 5'-nucleotidase (IMP), EC 3.1.3.5, 3.1.3.99
   H2O + IMP => Inosine + Phosphate  (periplasm)
   Genes: k141_51_213
   Rhea 27718, 27719; KEGG R01126; MetaNetX MNXR102030

87. 5'-nucleotidase (dIMP) (periplasm)
   DIMP C10H12N4O7P + H2O => Deoxyinosine + Phosphate  (periplasm)
   Genes: k141_51_213
   Rhea 29383, 29384; MetaNetX MNXR102031

88. 5'-nucleotidase (dUMP), EC 3.1.3.5, 3.1.3.89
   DUMP + H2O => Deoxyuridine + Phosphate  (periplasm)
   Genes: k141_51_213
   Rhea 29355, 29356; KEGG R02102; MetaNetX MNXR102028

89. 5'-nucleotidase (UMP), EC 3.1.3.5
   H2O + UMP => Phosphate + Uridine  (periplasm)
   Genes: k141_51_213
   Rhea 29359, 29360; KEGG R00963; MetaNetX MNXR102032

90. 5'-nucleotidase (dCMP), EC 3.1.3.5, 3.1.3.89
   DCMP + H2O => Deoxycytidine + Phosphate  (periplasm)
   Genes: k141_51_213
   Rhea 29363, 29364; KEGG R01664; MetaNetX MNXR102033

91. 5'-nucleotidase (CMP), EC 3.1.3.5, 3.1.3.91
   CMP + H2O => Cytidine + Phosphate  (cytosol)
   Genes: k141_28_94 or k141_51_214 or k141_51_31 or k141_9_57
   Rhea 29367, 29368; KEGG R00511; MetaNetX MNXR102034

92. ATP:cytidine 5'-phosphotransferase, EC 2.7.1.213, 2.7.1.48
   ATP + Cytidine => ADP + CMP + H+  (cytosol)
   Genes: k141_31_22 or k141_83_146
   Rhea 24674, 24675; KEGG R00513; MetaNetX MNXR97041

93. Cytidine kinase (GTP), EC 2.7.1.213, 2.7.1.48
   Cytidine + GTP => CMP + GDP + H+  (cytosol)
   Genes: k141_31_22 or k141_83_146
   Rhea 28162, 28163; KEGG R00517; MetaNetX MNXR97042

94. 5'-nucleotidase (dTMP), EC 3.1.3.35, 3.1.3.5, 3.1.3.89
   DTMP + H2O => Phosphate + Thymidine  (periplasm)
   Genes: k141_51_213
   Rhea 11080, 11081; KEGG R01569; MetaNetX MNXR102035

95. 5'-nucleotidase (dAMP), EC 3.1.3.5, 3.1.3.89
   DAMP + H2O => Deoxyadenosine + Phosphate  (periplasm)
   Genes: k141_51_213
   Rhea 29371, 29372; KEGG R02088; MetaNetX MNXR102036

96. 5'-nucleotidase (AMP), EC 3.1.3.5
   AMP + H2O => Adenosine + Phosphate  (cytosol)
   Genes: k141_28_94 or k141_51_214 or k141_51_31 or k141_9_57
   Rhea 29375, 29376; KEGG R00183; MetaNetX MNXR102037

97. Adenosine deaminase, EC 3.5.4.4
   Adenosine + H2O + H+ => Inosine + Ammonium  (cytosol)
   Genes: k141_51_112
   Rhea 24408, 24409; KEGG R01560; MetaNetX MNXR95432

98. Adenosine kinase, EC 2.7.1.20, 2.7.1.74
   Adenosine + ATP => ADP + AMP + H+  (cytosol)
   Genes: k141_31_43 or k141_91_150
   Rhea 20824, 20825; KEGG R00185; MetaNetX MNXR95456

99. 5'-nucleotidase (dGMP), EC 3.1.3.5, 3.1.3.89
   DGMP + H2O => Deoxyguanosine + Phosphate  (periplasm)
   Genes: k141_51_213
   Rhea 29379, 29380; KEGG R01968; MetaNetX MNXR102038

100. Nucleoside-triphosphatase (GTP), EC 3.6.1.15, 3.6.1.5, 3.6.5.1, 3.6.5.2, 3.6.5.3, 3.6.5.4, 3.6.5.5, 3.6.5.6
   GTP + H2O => GDP + H+ + Phosphate  (cytosol)
   Genes: k141_26_49 or k141_51_10 or k141_51_124 or k141_51_136 or k141_88_102 or (k141_104_55 and k141_26_49 and k141_26_64 and k141_92_13)
   Rhea 19669, 19670; KEGG R00335; MetaNetX MNXR102043

101. Nucleoside triphosphate pyrophosphorylase (gtp), EC 3.6.1.-, 3.6.1.8, 3.6.1.9
   GTP + H2O => GMP + H+ + Diphosphate  (cytosol)
   Genes: k141_91_88 or k141_99_28 or (k141_28_316 and k141_28_317)
   Rhea 29391, 29392; KEGG R00426; MetaNetX MNXR102052

102. Nucleoside triphosphate pyrophosphorylase (atp), EC 3.6.1.8, 3.6.1.9
   ATP + H2O => AMP + H+ + Diphosphate  (cytosol)
   Genes: k141_91_88
   Rhea 14245, 14246; KEGG R00087; MetaNetX MNXR102054

103. Nucleoside triphosphate tripolyhydrolase
   GTP + H2O => Guanosine + Inorganic triphosphate  (cytosol)
   Genes: k141_88_151
   Rhea 30559, 30560; MetaNetX MNXR102058

104. Pyruvate kinase(2), EC 2.7.1.40
   H+ + Phosphoenolpyruvate + UDP => Pyruvate + UTP  (cytosol)
   Genes: k141_31_132
   KEGG R00659; MetaNetX MNXR103372

105. Pyruvate kinase(3), EC 2.7.1.40
   GDP + H+ + Phosphoenolpyruvate => GTP + Pyruvate  (cytosol)
   Genes: k141_31_132
   Rhea 30295, 30296; KEGG R00430; MetaNetX MNXR100460

106. Ribonucleoside-diphosphate reductase (ADP), EC 1.17.4.1
   ADP + Reduced thioredoxin => DADP + H2O + Oxidized thioredoxin  (cytosol)
   Genes: k141_28_316 or k141_51_107 or k141_92_32 or (k141_28_297 and k141_28_316) or (k141_28_316 and k141_28_317) or (k141_28_316 and k141_51_107) or (k141_28_316 and k141_99_127)
   KEGG R02017; MetaNetX MNXR104060

107. Deoxyadenylate kinase, EC 2.7.4.11, 2.7.4.13, 2.7.4.3
   ATP + DAMP <=> ADP + DADP  (cytosol)
   Genes: k141_91_150
   Rhea 23100, 23101; KEGG R01547; MetaNetX MNXR96117

108. Nucleoside-diphosphate kinase (ATP:dADP), EC 2.7.4.6
   ATP + DADP <=> ADP + DATP  (cytosol)
   Genes: k141_68_33 or k141_91_150
   Rhea 27674, 27675; KEGG R01137; MetaNetX MNXR101940

109. DATP amine hydrolysis (spontaneous)
   DATP + H2O + H+ => DITP(4-) + Ammonium  (cytosol)
   Genes: none (spontaneous)
   MetaNetX MNXR97174

110. Nucleoside triphosphate pyrophosphorylase (ditp), EC 3.6.1.-, 3.6.1.66
   DITP(4-) + H2O => DIMP C10H12N4O7P + H+ + Diphosphate  (cytosol)
   Genes: k141_104_55 or k141_91_88
   Rhea 28342, 28343; KEGG R03531; MetaNetX MNXR102050

111. 5'-nucleotidase (dIMP)
   DIMP C10H12N4O7P + H2O => Deoxyinosine + Phosphate  (cytosol)
   Rhea 29383, 29384; MetaNetX MNXR102031

112. Nucleoside triphosphate pyrophosphorylase (datp), EC 3.6.1.19, 3.6.1.9
   DATP + H2O => DAMP + H+ + Diphosphate  (cytosol)
   Genes: k141_91_88
   Rhea 28334, 28335; MetaNetX MNXR97173

113. 5'-nucleotidase (dAMP), EC 3.1.3.5, 3.1.3.89
   DAMP + H2O => Deoxyadenosine + Phosphate  (cytosol)
   Genes: k141_51_213 or k141_51_31 or k141_9_57
   Rhea 29371, 29372; KEGG R02088; MetaNetX MNXR102036

114. Deoxyadenosine deaminase, EC 3.5.4.4
   Deoxyadenosine + H2O + H+ => Deoxyinosine + Ammonium  (cytosol)
   Genes: k141_51_112
   Rhea 28190, 28191; KEGG R02556; MetaNetX MNXR97076

115. Ribonucleoside-diphosphate reductase (ADP) (glutaredoxin)
   ADP + Glutaredoxin (reduced) => DADP + Glutaredoxin (oxidized) + H2O  (cytosol)
   Genes: k141_28_316
   MetaNetX MNXR104061

116. Ribonucleoside-diphosphate reductase (GDP), EC 1.17.4.1
   GDP + Reduced thioredoxin => DGDP + H2O + Oxidized thioredoxin  (cytosol)
   Genes: k141_28_316 or k141_51_107 or k141_92_32 or (k141_28_297 and k141_28_316) or (k141_28_316 and k141_28_317) or (k141_28_316 and k141_51_107) or (k141_28_316 and k141_99_127)
   KEGG R02019; MetaNetX MNXR104062

117. Deoxyguanylate kinase (dGMP:ATP), EC 2.7.4.12, 2.7.4.13, 2.7.4.8
   ATP + DGMP <=> ADP + DGDP  (cytosol)
   Genes: k141_92_148
   Rhea 12697, 12698; KEGG R02090; MetaNetX MNXR97320

118. Nucleoside-diphosphate kinase (ATP:dGDP), EC 2.7.4.6
   ATP + DGDP <=> ADP + DGTP  (cytosol)
   Genes: k141_68_33 or k141_91_150
   Rhea 27690, 27691; KEGG R01857; MetaNetX MNXR96118

119. Nucleoside triphosphate pyrophosphorylase (dgtp), EC 3.6.1.-, 3.6.1.19, 3.6.1.9
   DGTP + H2O => DGMP + H+ + Diphosphate  (cytosol)
   Genes: k141_91_88 or k141_99_28
   Rhea 28362, 28363; KEGG R01855; MetaNetX MNXR102049

120. 5'-nucleotidase (dGMP), EC 3.1.3.5, 3.1.3.89
   DGMP + H2O => Deoxyguanosine + Phosphate  (cytosol)
   Genes: k141_28_94 or k141_51_31 or k141_9_57
   Rhea 29379, 29380; KEGG R01968; MetaNetX MNXR102038

121. Nucleoside triphosphate tripolyhydrolase, EC 3.1.5.1
   DGTP + H2O => Deoxyguanosine + Inorganic triphosphate  (cytosol)
   Genes: k141_88_151
   Rhea 15193, 15194; KEGG R01856; MetaNetX MNXR102057

122. Ribonucleoside-diphosphate reductase (GDP) (glutaredoxin)
   GDP + Glutaredoxin (reduced) => DGDP + Glutaredoxin (oxidized) + H2O  (cytosol)
   Genes: k141_28_316
   MetaNetX MNXR104063

123. Ribonucleoside-diphosphate reductase (UDP), EC 1.17.4.1
   Reduced thioredoxin + UDP => DUDP + H2O + Oxidized thioredoxin  (cytosol)
   Genes: k141_28_316 or k141_51_107 or k141_92_32 or (k141_28_297 and k141_28_316) or (k141_28_316 and k141_28_317) or (k141_28_316 and k141_51_107) or (k141_28_316 and k141_99_127)
   KEGG R02018; MetaNetX MNXR104066

124. Ribonucleoside-diphosphate reductase (UDP) (glutaredoxin)
   Glutaredoxin (reduced) + UDP => DUDP + Glutaredoxin (oxidized) + H2O  (cytosol)
   Genes: k141_28_316
   MetaNetX MNXR104067

125. Ribonucleoside triphosphate reductase  ATP, EC 1.17.4.2
   ATP + Reduced thioredoxin => DATP + H2O + Oxidized thioredoxin  (cytosol)
   Genes: k141_51_107 or k141_92_165
   KEGG R02014; MetaNetX MNXR104070

126. Ribonucleoside-triphosphate reductase (ATP) (flavodoxin)
   ATP + Flavodoxin (reduced) - obsolete => DATP + Flavodoxin (oxidized) - obsolete + H2O  (cytosol)
   Genes: (k141_15_40 and k141_92_165) or (k141_28_293 and k141_92_165) or (k141_15_40 and k141_92_164 and k141_92_165) or (k141_28_293 and k141_92_164 and k141_92_165)
   MetaNetX MNXR104071

127. Ribonucleoside triphosphate reductase  GTP, EC 1.17.4.2
   GTP + Reduced thioredoxin => DGTP + H2O + Oxidized thioredoxin  (cytosol)
   Genes: k141_51_107 or k141_92_165
   KEGG R02020; MetaNetX MNXR104073

128. Ribonucleoside-triphosphate reductase (GTP) (flavodoxin)
   Flavodoxin (reduced) - obsolete + GTP => DGTP + Flavodoxin (oxidized) - obsolete + H2O  (cytosol)
   Genes: (k141_15_40 and k141_92_165) or (k141_28_293 and k141_92_165) or (k141_15_40 and k141_92_164 and k141_92_165) or (k141_28_293 and k141_92_164 and k141_92_165)
   MetaNetX MNXR104074